One subsystem of output_orthofinder_from_ec042 (PaulineGHG/aucomana), a genome-scale metabolic model of an organism or community that the file does not name: 4 reactions and 24 genes.

- D-tagatofuranose 6-phosphate + ATP → H+ + D-tagatofuranose 1,6-bisphosphate + ADP in the cytosol. putative tagatose 6-phosphate kinase, encoded by (c3887) or (c2620).
- D-tagatofuranose 1,6-bisphosphate → glycerone phosphate + D-glyceraldehyde 3-phosphate in the cytosol. tagatose-1,6-bisphosphate aldolase, encoded by (c3894) or (c2621 and c4018).
- an [HPr protein]-Nπ-phospho-L-histidine [cytosol] + galactitol [extracellular] → galactitol 1-phosphate [cytosol] + an [HPr]-L-histidine [cytosol]. fructose-specific PTS system EIIBC component, encoded by (c3895) or (c5339) or (c4984) or (c3257) or (c2926) or (c4985) or (c2962) or (c1373) or (c2013) or (c2925) or (c2223) or (c3515) or (c3888) or (c2702) or (c2137) or (c3897) or (c4908) or (c5283).
- galactitol 1-phosphate + NAD+ ⇌ keto-D-tagatose 6-phosphate + NADH + H+ in the cytosol. galactitol-1-phosphate 5-dehydrogenase, encoded by c2616.

Subsystem: galactitol degradation